EMBL GEMs Curtobacterium flaccumfaciens UCD AKU: Anaplerotic Reactions
Organism: Curtobacterium flaccumfaciens UCD AKU
3 reactions and 3 genes.
The model file names no subsystems; reactions are grouped by the subsystem or pathway that their identifiers have in BiGG, VMH, KEGG or MetaCyc, so a group may be only a fragment of its pathway.

1. Inorganic diphosphatase, EC 3.6.1.1
   H2O + Diphosphate => H+ + 2 Phosphate  (cytosol)
   Genes: WP_017885695.1 or WP_017887503.1

2. Inorganic triphosphatase, EC 3.6.1.25
   H2O + Inorganic triphosphate => H+ + Phosphate + Diphosphate  (cytosol)
   Genes: WP_017887503.1

3. Phosphoenolpyruvate carboxylase, EC 4.1.1.31
   CO2 + H2O + Phosphoenolpyruvate => H+ + Oxaloacetate + Phosphate  (cytosol)
   Genes: WP_017885634.1